One subsystem of KBase model GCF_001700965.1, a genome-scale metabolic model of Stenotrophomonas nitritireducens: 11 reactions and 7 genes.
The model file names no subsystems; reactions are grouped by the subsystem or pathway that their identifiers have in BiGG, VMH, KEGG or MetaCyc, so a group may be only a fragment of its pathway.

1. pyridoxine 5'-phosphate synthase, EC 2.6.99.2
   1-deoxy-D-xylulose5-phosphate + 3-Amino-2-oxopropyl phosphate => 2 H2O + Phosphate + H+ + Pyridoxine phosphate  (cytosol)
   Genes: BCV67_RS09715

2. ATP:pyridoxine 5'-phosphotransferase, EC 2.7.1.-, 2.7.1.35
   ATP + Pyridoxol <=> ADP + H+ + Pyridoxine phosphate  (cytosol)
   Genes: BCV67_RS01565

3. Pyridoxine 5-phosphate:oxygen oxidoreductase (deaminating), EC 1.4.3.5
   O2 + Pyridoxine phosphate => Pyridoxal phosphate + H2O2  (cytosol)
   Genes: BCV67_RS04200

4. ATP:pyridoxal 5'-phosphotransferase, EC 2.7.1.35
   ATP + Pyridoxal <=> ADP + Pyridoxal phosphate + H+  (cytosol)
   Genes: BCV67_RS01565

5. D-erythrose 4-phosphate:NAD+ oxidoreductase, EC 1.2.1.72
   H2O + NAD + D-Erythrose4-phosphate => NADH + 2 H+ + 4-Phosphoerythronate  (cytosol)
   Genes: BCV67_RS05130

6. NAD-dependent threonine 4-phosphate dehydrogenase, EC 1.1.1.262
   NAD + 4-(Phosphonooxy)-threonine <=> NADH + H+ + 2-Amino-3-oxo-4-phosphonooxybutyrate  (cytosol)
   Genes: BCV67_RS13545

7. O-Phospho-4-hydroxy-L-threonine phospho-lyase (adding water), EC 4.2.3.1
   H2O + 4-(Phosphonooxy)-threonine => Phosphate + 4-Hydroxy-L-threonine  (cytosol)
   Genes: BCV67_RS18015

8. ATP:pyridoxal 5'-phosphotransferase, EC 2.7.1.35
   ATP + PM <=> ADP + H+ + Pyridoxamine phosphate  (cytosol)
   Genes: BCV67_RS01565

9. Pyridoxamine-5'-phosphate:oxygen oxidoreductase (deaminating), EC 1.4.3.5
   H2O + O2 + Pyridoxamine phosphate => NH3 + Pyridoxal phosphate + H2O2  (cytosol)
   Genes: BCV67_RS04200

10. O-Phospho-4-hydroxy-L-threonine:2-oxoglutarate aminotransferase, EC 2.6.1.52
   2-Oxoglutarate + 4-(Phosphonooxy)-threonine <=> L-Glutamate + 2-Oxo-3-hydroxy-4-phosphobutanoate  (cytosol)
   Genes: BCV67_RS18710

11. Pyridoxal 5-phosphate synthase
   L-Glutamine + Glyceraldehyde3-phosphate + D-Ribulose5-phosphate => 3 H2O + Phosphate + Pyridoxal phosphate + L-Glutamate + H+  (cytosol)

Genes: BCV67_RS09715, BCV67_RS05130, BCV67_RS04200, BCV67_RS13545, BCV67_RS01565, BCV67_RS18015, BCV67_RS18710

Subsystem: Vitamin B6 metabolism